Cardiolipin Biosynthesis CL(18:2(9Z,12Z)/20:5(5Z,8Z,11Z,14Z,17Z)/20:3(11Z,14Z,17Z)/20:2(11Z,14Z)) (PW302159)

Organism: Mus musculus
Category: Metabolic
Propagated by homology from PW220111

Description:
Cardiolipin (CL) is an important component of the inner mitochondrial membrane where it constitutes about 20% of the total lipid composition. It is essential for the optimal function of numerous enzymes that are involved in mitochondrial energy metabolism (Wikipedia). Cardiolipin biosynthesis occurs mainly in the mitochondria, but there also exists an alternative synthesis route for CDP-diacylglycerol that takes place in the endoplasmic reticulum. This second route may supplement this pathway. All membrane-localized enzymes are coloured dark green in the image. First, dihydroxyacetone phosphate (or glycerone phosphate) from glycolysis is used by the cytosolic enzyme glycerol-3-phosphate dehydrogenase [NAD(+)] to synthesize sn-glycerol 3-phosphate. Second, the mitochondrial outer membrane enzyme glycerol-3-phosphate acyltransferase esterifies an acyl-group to the sn-1 position of sn-glycerol 3-phosphate to form 1-acyl-sn-glycerol 3-phosphate (lysophosphatidic acid or LPA). Third, the enzyme 1-acyl-sn-glycerol-3-phosphate acyltransferase converts LPA into phosphatidic acid (PA or 1,2-diacyl-sn-glycerol 3-phosphate) by esterifying an acyl-group to the sn-2 position of the glycerol backbone. PA is then transferred to the inner mitochondrial membrane to continue cardiolipin synthesis. Fourth, magnesium-dependent phosphatidate cytidylyltransferase catalyzes the conversion of PA into CDP-diacylglycerol. Fifth, CDP-diacylglycerol--glycerol-3-phosphate 3-phosphatidyltransferase synthesizes phosphatidylglycerophosphate (PGP). Sixth, phosphatidylglycerophosphatase and protein-tyrosine phosphatase dephosphorylates PGP to form phosphatidylglycerol (PG). Last, cardiolipin synthase catalyzes the synthesis of cardiolipin by transferring a phosphatidyl group from a second CDP-diacylglycerol to PG. It requires a divalent metal cation cofactor.

Reactions among these elements:
1. Dihydroxyacetone phosphate + NADH => Glycerol 3-phosphate + NAD; catalyst: Glycerol-3-phosphate dehydrogenase [NAD(+)], cytoplasmic (Gpd1)
2. CDP-DG(18:2(9Z,12Z)/20:5(5Z,8Z,11Z,14Z,17Z)) + Glycerol 3-phosphate => PGP(18:2(9Z,12Z)/20:5(5Z,8Z,11Z,14Z,17Z)) + Cytidine monophosphate; catalyst: CDP-diacylglycerol--glycerol-3-phosphate 3-phosphatidyltransferase, mitochondrial
3. Linoleoyl-CoA + Glycerol 3-phosphate => Coenzyme A + LysoPA(18:2(9Z,12Z)/0:0); catalyst: Glycerol-3-phosphate acyltransferase (Gpam), glycerol-3-phosphate acyltransferase
4. LysoPA(18:2(9Z,12Z)/0:0) + Eicosapentaenoyl-CoA => Coenzyme A + PA(18:2(9Z,12Z)/20:5(5Z,8Z,11Z,14Z,17Z)); catalyst: 1-Acyl-sn-glycerol-3-phosphate acyltransferase epsilon

Proteins:
Glycerol-3-phosphate dehydrogenase [NAD(+)], cytoplasmic (Gpd1, P13707); Glycerol-3-phosphate dehydrogenase [NAD(+)], cytoplasmic (Gpd1, Q5DTS5); 1-Acyl-sn-glycerol-3-phosphate acyltransferase epsilon (Agpat5, Q9D1E8); 1-acyl-sn-glycerol-3-phosphate acyltransferase epsilon (Agpat5, Q8CGN6); Phosphatidate cytidylyltransferase 2 (Cds2, Q99L43); Phosphatidate cytidylyltransferase 2 (Cds2, Q6NSU1); CDP-diacylglycerol--glycerol-3-phosphate 3-phosphatidyltransferase, mitochondrial (Pgs1, Q8BHF7); CDP-diacylglycerol--glycerol-3-phosphate 3-phosphatidyltransferase, mitochondrial (Pgs1, Q8R4R7); Phosphatidylglycerophosphatase and protein-tyrosine phosphatase 1 (Ptpmt1, Q66GT5); Phosphatidylglycerophosphatase and protein-tyrosine phosphatase 1 (Ptpmt1, Q9D622); Glycerol-3-phosphate acyltransferase; Cardiolipin synthase

Genes in the diagram:
Gpam, Crls1

Metabolites:
CDP-DG(18:2(9Z,12Z)/20:5(5Z,8Z,11Z,14Z,17Z)); Coenzyme A; Cytidine monophosphate; Cytidine triphosphate; Dihydroxyacetone phosphate; Eicosapentaenoyl-CoA; Glycerol 3-phosphate; Hydrogen Ion; Linoleoyl-CoA; LysoPA(18:2(9Z,12Z)/0:0); NAD; NADH; PA(18:2(9Z,12Z)/20:5(5Z,8Z,11Z,14Z,17Z)); PG(16:0/16:0); PGP(18:2(9Z,12Z)/20:5(5Z,8Z,11Z,14Z,17Z)); Phosphate; Pyrophosphate; Water